Pseudomonas_E_qingdaonensis_S5_bc5_testmultiplegenomes (TheMEMOLab/SalmonMicrobialGenomeAtlas_SMGA): Phenylalanine metabolism
Organism: an organism or community that the file does not name
24 reactions and 58 genes.

1. Cinnamate dioxygenase, EC 1.14.12.19
   trans-Cinnamate + H+ + NADH + O2 → cis-3-(3-carboxyethenyl)-3,5-cyclohexadiene-1,2-diol + NAD+  (cytosol)
   Genes: Pseudomonas_E_qingdaonensis_S5_bc5__testmultiplegenomes.RAST.CDS.2693 or Pseudomonas_E_qingdaonensis_S5_bc5__testmultiplegenomes.RAST.CDS.2691 or Pseudomonas_E_qingdaonensis_S5_bc5__testmultiplegenomes.RAST.CDS.2692

2. 2,3-dihydroxycinnamate dehydrogenase, EC 1.3.1.87
   cis-3-(3-carboxyethenyl)-3,5-cyclohexadiene-1,2-diol + NAD+ → 2,3-dihydroxicinnamic acid + H+ + NADH  (cytosol)
   Genes: Pseudomonas_E_qingdaonensis_S5_bc5__testmultiplegenomes.RAST.CDS.2690

3. 3-deoxy-D-arabino-heptulosonate 7-phosphate synthetase, EC 2.5.1.54
   D-Erythrose 4-phosphate + H2O + Phosphoenolpyruvate → 2-Dehydro-3-deoxy-D-arabino-heptonate 7-phosphate + phosphate  (cytosol)
   Genes: Pseudomonas_E_qingdaonensis_S5_bc5__testmultiplegenomes.RAST.CDS.3392 and (Pseudomonas_E_qingdaonensis_S5_bc5__testmultiplegenomes.RAST.CDS.1250 or Pseudomonas_E_qingdaonensis_S5_bc5__testmultiplegenomes.RAST.CDS.2097 or Pseudomonas_E_qingdaonensis_S5_bc5__testmultiplegenomes.RAST.CDS.1249 or Pseudomonas_E_qingdaonensis_S5_bc5__testmultiplegenomes.RAST.CDS.1251)

4. 3-dehydroquinate synthase, EC 4.2.3.4
   2-Dehydro-3-deoxy-D-arabino-heptonate 7-phosphate → 3-Dehydroquinate + phosphate  (cytosol)
   Genes: Pseudomonas_E_qingdaonensis_S5_bc5__testmultiplegenomes.RAST.CDS.4786

5. 3-dehydroquinate dehydratase, irreversible, EC 4.2.1.10
   3-Dehydroquinate → 3-Dehydroshikimate + H2O  (cytosol)
   Genes: Pseudomonas_E_qingdaonensis_S5_bc5__testmultiplegenomes.RAST.CDS.1418 or Pseudomonas_E_qingdaonensis_S5_bc5__testmultiplegenomes.RAST.CDS.5990

6. 3-Dehydroshikimate hydro-lyase, EC 4.2.1.118
   3-Dehydroshikimate → Protocatechuate + H2O  (cytosol)
   Genes: Pseudomonas_E_qingdaonensis_S5_bc5__testmultiplegenomes.RAST.CDS.732

7. shikimate dehydrogenase, EC 1.1.1.25, 1.1.1.282
   3-Dehydroshikimate + H+ + NADPH ⇌ NADP+ + Shikimate  (cytosol)
   Genes: Pseudomonas_E_qingdaonensis_S5_bc5__testmultiplegenomes.RAST.CDS.5326 or Pseudomonas_E_qingdaonensis_S5_bc5__testmultiplegenomes.RAST.CDS.1308 or Pseudomonas_E_qingdaonensis_S5_bc5__testmultiplegenomes.RAST.CDS.6106

8. shikimate kinase, EC 2.7.1.71
   ATP + Shikimate → ADP + H+ + Shikimate 5-phosphate  (cytosol)
   Genes: Pseudomonas_E_qingdaonensis_S5_bc5__testmultiplegenomes.RAST.CDS.4787

9. 3-phosphoshikimate 1-carboxyvinyltransferase, EC 2.5.1.19
   Phosphoenolpyruvate + Shikimate 5-phosphate ⇌ 5-O-(1-Carboxyvinyl)-3-phosphoshikimate + phosphate  (cytosol)
   Genes: (Pseudomonas_E_qingdaonensis_S5_bc5__testmultiplegenomes.RAST.CDS.3474 or Pseudomonas_E_qingdaonensis_S5_bc5__testmultiplegenomes.RAST.CDS.3473 or Pseudomonas_E_qingdaonensis_S5_bc5__testmultiplegenomes.RAST.CDS.3476 or Pseudomonas_E_qingdaonensis_S5_bc5__testmultiplegenomes.RAST.CDS.3475) or (Pseudomonas_E_qingdaonensis_S5_bc5__testmultiplegenomes.RAST.CDS.3474 or Pseudomonas_E_qingdaonensis_S5_bc5__testmultiplegenomes.RAST.CDS.3473 or Pseudomonas_E_qingdaonensis_S5_bc5__testmultiplegenomes.RAST.CDS.3475 or Pseudomonas_E_qingdaonensis_S5_bc5__testmultiplegenomes.RAST.CDS.3476)

10. chorismate synthase, EC 4.2.3.5
   5-O-(1-Carboxyvinyl)-3-phosphoshikimate → chorismate + phosphate  (cytosol)
   Genes: Pseudomonas_E_qingdaonensis_S5_bc5__testmultiplegenomes.RAST.CDS.3434 or Pseudomonas_E_qingdaonensis_S5_bc5__testmultiplegenomes.RAST.CDS.3433

11. chorismate mutase, EC 5.4.99.5
   chorismate → Prephenate  (cytosol)
   Genes: Pseudomonas_E_qingdaonensis_S5_bc5__testmultiplegenomes.RAST.CDS.3477 or Pseudomonas_E_qingdaonensis_S5_bc5__testmultiplegenomes.RAST.CDS.3477

12. prephenate dehydratase, EC 4.2.1.51, 4.2.1.91
   H+ + Prephenate → CO2 + H2O + keto-phenylpyruvate  (cytosol)
   Genes: Pseudomonas_E_qingdaonensis_S5_bc5__testmultiplegenomes.RAST.CDS.3477 or Pseudomonas_E_qingdaonensis_S5_bc5__testmultiplegenomes.RAST.CDS.3477

13. Phenylalanine Transaminase, EC 2.6.1.1, 2.6.1.5, 2.6.1.57
   2-Oxoglutarate + L-phenylalanine ⇌ L-glutamate + keto-phenylpyruvate  (cytosol)
   Genes: (Pseudomonas_E_qingdaonensis_S5_bc5__testmultiplegenomes.RAST.CDS.3325 or Pseudomonas_E_qingdaonensis_S5_bc5__testmultiplegenomes.RAST.CDS.2219 or Pseudomonas_E_qingdaonensis_S5_bc5__testmultiplegenomes.RAST.CDS.3324) or (Pseudomonas_E_qingdaonensis_S5_bc5__testmultiplegenomes.RAST.CDS.3324 or Pseudomonas_E_qingdaonensis_S5_bc5__testmultiplegenomes.RAST.CDS.830 or Pseudomonas_E_qingdaonensis_S5_bc5__testmultiplegenomes.RAST.CDS.3325) or Pseudomonas_E_qingdaonensis_S5_bc5__testmultiplegenomes.RAST.CDS.232 or (Pseudomonas_E_qingdaonensis_S5_bc5__testmultiplegenomes.RAST.CDS.1492 or Pseudomonas_E_qingdaonensis_S5_bc5__testmultiplegenomes.RAST.CDS.3024 or Pseudomonas_E_qingdaonensis_S5_bc5__testmultiplegenomes.RAST.CDS.1621 or Pseudomonas_E_qingdaonensis_S5_bc5__testmultiplegenomes.RAST.CDS.1620 or Pseudomonas_E_qingdaonensis_S5_bc5__testmultiplegenomes.RAST.CDS.830 or Pseudomonas_E_qingdaonensis_S5_bc5__testmultiplegenomes.RAST.CDS.5115 or Pseudomonas_E_qingdaonensis_S5_bc5__testmultiplegenomes.RAST.CDS.2316 or Pseudomonas_E_qingdaonensis_S5_bc5__testmultiplegenomes.RAST.CDS.5116 or Pseudomonas_E_qingdaonensis_S5_bc5__testmultiplegenomes.RAST.CDS.2443 or Pseudomonas_E_qingdaonensis_S5_bc5__testmultiplegenomes.RAST.CDS.2318 or Pseudomonas_E_qingdaonensis_S5_bc5__testmultiplegenomes.RAST.CDS.2414 or Pseudomonas_E_qingdaonensis_S5_bc5__testmultiplegenomes.RAST.CDS.1696 or Pseudomonas_E_qingdaonensis_S5_bc5__testmultiplegenomes.RAST.CDS.2317 or Pseudomonas_E_qingdaonensis_S5_bc5__testmultiplegenomes.RAST.CDS.1485 or Pseudomonas_E_qingdaonensis_S5_bc5__testmultiplegenomes.RAST.CDS.741 or Pseudomonas_E_qingdaonensis_S5_bc5__testmultiplegenomes.RAST.CDS.5463 or Pseudomonas_E_qingdaonensis_S5_bc5__testmultiplegenomes.RAST.CDS.3023)

14. Phenylpyruvate:Oxygen Oxidoreductase (Hydroxylating, Decarboxylating), EC 1.13.11.27
   O2 + keto-phenylpyruvate → 2-Hydroxyphenylacetate + CO2  (cytosol)
   Genes: Pseudomonas_E_qingdaonensis_S5_bc5__testmultiplegenomes.RAST.CDS.6103 or Pseudomonas_E_qingdaonensis_S5_bc5__testmultiplegenomes.RAST.CDS.2475

15. 2-oxopent-4-enoate hydratase, EC 4.2.1.80
   H2O + 2-Oxopent-4-enoate → 4-Hydroxy-2-oxopentanoate  (cytosol)
   Genes: Pseudomonas_E_qingdaonensis_S5_bc5__testmultiplegenomes.RAST.CDS.2687

16. 4-hydroxy-2-oxopentanoate aldolase, EC 4.1.2, 4.1.2.n4, 4.1.3.39
   4-Hydroxy-2-oxopentanoate → Acetaldehyde + Pyruvate  (cytosol)
   Genes: Pseudomonas_E_qingdaonensis_S5_bc5__testmultiplegenomes.RAST.CDS.2682

17. L-Phenylalanine,tetrahydrobiopterin:oxygen oxidoreductase
   O2 + L-phenylalanine + 5,6,7,8-tetrahydrobiopterin → 6,7-dihydrobiopterin + H2O + L-tyrosine  (cytosol)
   Genes: Pseudomonas_E_qingdaonensis_S5_bc5__testmultiplegenomes.RAST.CDS.832

18. L-Phenylalanine, Tetrahydrobiopterin:Oxygen Oxidoreductase (4-Hydroxylating)
   O2 + L-phenylalanine + 5,6,7,8-tetrahydrobiopterin → 4a-hydroxytetrahydrobiopterin + L-tyrosine  (cytosol)
   Genes: Pseudomonas_E_qingdaonensis_S5_bc5__testmultiplegenomes.RAST.CDS.832

19. L-Phenylalanine Carboxy-Lyase, EC 4.1.1.28, 4.1.1.53
   H+ + L-phenylalanine → CO2 + 2-phenylethanamine  (cytosol)
   Genes: Pseudomonas_E_qingdaonensis_S5_bc5__testmultiplegenomes.RAST.CDS.1400 or Pseudomonas_E_qingdaonensis_S5_bc5__testmultiplegenomes.RAST.CDS.1401

20. Phenylpropanoate Dioxygenase, EC 1.14.12.19
   H+ + NADH + O2 + Phenylpropanoate → cis-3-(3-carboxyethyl)-3,5-cyclohexadiene-1,2-diol + NAD+  (cytosol)
   Genes: Pseudomonas_E_qingdaonensis_S5_bc5__testmultiplegenomes.RAST.CDS.2693 or Pseudomonas_E_qingdaonensis_S5_bc5__testmultiplegenomes.RAST.CDS.2691 or Pseudomonas_E_qingdaonensis_S5_bc5__testmultiplegenomes.RAST.CDS.2692

21. 2,3-dihydroxyphenylpropionate dehydrogenase, EC 1.3.1.87
   cis-3-(3-carboxyethyl)-3,5-cyclohexadiene-1,2-diol + NAD+ → 3-(2,3-Dihydroxyphenyl)propanoate + H+ + NADH  (cytosol)
   Genes: Pseudomonas_E_qingdaonensis_S5_bc5__testmultiplegenomes.RAST.CDS.2690

22. Quinate:pyrroloquinoline-quinone 5-oxidoreductase, EC 1.1.5.8, 1.1.99.25
   Pyrroloquinoline-quinone + Quinate → 3-Dehydroquinate + Reduced pyrroloquinoline-quinone  (cytosol)
   Genes: Pseudomonas_E_qingdaonensis_S5_bc5__testmultiplegenomes.RAST.CDS.2339 or Pseudomonas_E_qingdaonensis_S5_bc5__testmultiplegenomes.RAST.CDS.2893 or Pseudomonas_E_qingdaonensis_S5_bc5__testmultiplegenomes.RAST.CDS.4716

23. Phenylacetaldehyde:NAD+ Oxidoreductase Phenylalanine Metabolism Styrene Degradation
   H2O + NAD+ + phenylacetaldehyde → 2 H+ + NADH + phenylacetate  (cytosol)
   Genes: Pseudomonas_E_qingdaonensis_S5_bc5__testmultiplegenomes.RAST.CDS.2571

24. Phenylacetate Coenzyme A Ligase, EC 6.2.1.30
   ATP + CoA + phenylacetate → AMP + phenylacetyl-CoA(4-) + Diphosphate  (cytosol)
   Genes: Pseudomonas_E_qingdaonensis_S5_bc5__testmultiplegenomes.RAST.CDS.2561 or Pseudomonas_E_qingdaonensis_S5_bc5__testmultiplegenomes.RAST.CDS.4094